AGORA2 Bacillus cereus VD146: Flavonoid, isoflavonoid, and polyphenol metabolism
Organism: Bacillus cereus VD146
38 reactions and 26 genes.

1. S-Adenosyl-L-methionine:Anhalonidine O-methyltransferase
   Anhalonidine + S-Adenosyl-L-methionine ⇌ S-Adenosyl-L-homocysteine + Anhalonine + H+  (cytosol)
   Genes: IK1_RS06185 or WP_002186420.1

2. S-adenosyl-L-methionine:aklanonate O-methyltransferase
   Aklanonic acid + S-Adenosyl-L-methionine ⇌ S-Adenosyl-L-homocysteine + Aklanonic acid methyl ester  (cytosol)
   Genes: WP_002186420.1 or IK1_RS06185

3. S-Adenosyl-L-methionine:zymosterol C-methyltransferase
   S-Adenosyl-L-methionine + zymosterol ⇌ S-Adenosyl-L-homocysteine + Fecosterol + H+  (cytosol)
   Genes: IK1_RS10790 or WP_002127201.1

4. S-Adenosyl-L-methionine: Cycloartenol Methyltransferase
   S-Adenosyl-L-methionine + Cycloartenol ⇌ 24-Methylenecycloartanol + S-Adenosyl-L-homocysteine + H+  (cytosol)
   Genes: WP_002127201.1 or IK1_RS10790

5. S-Adenosyl-L-methionine:D-cathine N-methyltransferase
   S-Adenosyl-L-methionine + Cathine ⇌ S-Adenosyl-L-homocysteine + H+ + (+)-Pseudoephedrine  (cytosol)
   Genes: WP_002186420.1 or IK1_RS06185

6. S-adenosyl-L-methionine:4-demethylpremithramycinone O-methyltransferase
   4-Demethylpremithramycinone + S-Adenosyl-L-methionine ⇌ S-Adenosyl-L-homocysteine + H+ + Premithramycinone  (cytosol)
   Genes: WP_002186420.1 or IK1_RS06185

7. S-adenosyl-L-methionine:demethylspheroidene O-methyltransferase
   S-Adenosyl-L-methionine + Hydroxyspirilloxanthin ⇌ S-Adenosyl-L-homocysteine + H+ + Spirilloxanthin  (cytosol)
   Genes: WP_002186420.1 or IK1_RS06185

8. S-adenosyl-L-methionine:demethylspheroidene O-methyltransferase
   3,4-Dehydrorhodopin + S-Adenosyl-L-methionine ⇌ S-Adenosyl-L-homocysteine + Anhydrorhodovibrin + H+  (cytosol)
   Genes: IK1_RS06185 or WP_002186420.1

9. S-adenosyl-L-methionine:demethylspheroidene O-methyltransferase
   S-Adenosyl-L-methionine + Demethylspheroidene ⇌ S-Adenosyl-L-homocysteine + H+ + Spheroidene  (cytosol)
   Genes: WP_002186420.1 or IK1_RS06185

10. S-adenosyl-L-methionine:demethylspheroidene O-methyltransferase
   3,4-Dihydrorhodovibrin + S-Adenosyl-L-methionine ⇌ S-Adenosyl-L-homocysteine + H+ + 3,4,3,4-Tetrahydrospirilloxanthin  (cytosol)
   Genes: WP_002186420.1 or IK1_RS06185

11. S-adenosyl-L-methionine:demethylspheroidene O-methyltransferase
   S-Adenosyl-L-methionine + Rhodopin ⇌ 3,4-Dihydroanhydrorhodovibrin + S-Adenosyl-L-homocysteine + H+  (cytosol)
   Genes: WP_002186420.1 or IK1_RS06185

12. S-Adenosyl-L-methionine: Floramultine O-methyltransferase
   S-Adenosyl-L-methionine + Floramultine ⇌ S-Adenosyl-L-homocysteine + H+ + Kreysigine  (cytosol)
   Genes: WP_002186420.1 or IK1_RS06185

13. S-Adenosyl-L-methionine: 2-Hexaprenyl-6-methoxy-1,4-benzoquinone methyltransferase
   2-Hexaprenyl-6-methoxy-1,4-benzoquinone + S-Adenosyl-L-methionine ⇌ 2-Hexaprenyl-3-methyl-6-methoxy-1,4-benzoquinone + S-Adenosyl-L-homocysteine + H+  (cytosol)
   Genes: WP_002186420.1 or IK1_RS06185

14. S-Adenosyl-L-methionine: 2-Hexaprenyl-6-hydroxyphenol methyltransferase
   2-Hexaprenyl-6-hydroxyphenol + S-Adenosyl-L-methionine ⇌ 2-Hexaprenyl-6-methoxyphenol + S-Adenosyl-L-homocysteine + H+  (cytosol)
   Genes: WP_002186420.1 or IK1_RS06185

15. S-Adenosyl-L-methionine:Isoandrocymbine O-methyltransferase
   S-Adenosyl-L-methionine + Isoandrocymbine ⇌ S-Adenosyl-L-homocysteine + H+ + O-Methylandrocymbine  (cytosol)
   Genes: IK1_RS06185 or WP_002186420.1

16. S-adenosyl-L-methionine:juvenile hormone III acid O-methyltransferase
   S-Adenosyl-L-methionine + Juvenile hormone III acid ⇌ S-Adenosyl-L-homocysteine + Juvenile hormone III  (cytosol)
   Genes: IK1_RS06185 or WP_002186420.1

17. S-adenosyl-L-methionine:2-methyl-6-phytyl-1,4-benzoquinol C3-methyltransferase
   2-Methyl-6-phytylquinol + S-Adenosyl-L-methionine ⇌ 2,3-Dimethyl-5-phytylquinol + S-Adenosyl-L-homocysteine + H+  (cytosol)
   Genes: IK1_RS06185 or WP_002186420.1

18. S-adenosyl-L-methionine:16-methoxy-2,3-dihydro-3-hydroxytabersonine N-methyltransferase
   16-Methoxy-2,3-dihydro-3-hydroxytabersonine + S-Adenosyl-L-methionine ⇌ S-Adenosyl-L-homocysteine + Deacetoxyvindoline + H+  (cytosol)
   Genes: WP_016119913.1 or IK1_RS07800

19. S-Adenosyl-L-methionine:norephedrine N-methyltransferase
   S-Adenosyl-L-methionine + Norephedrine ⇌ S-Adenosyl-L-homocysteine + Ephedrine + H+  (cytosol)
   Genes: IK1_RS06185 or WP_002186420.1

20. S-adenosyl-L-methionine:nogalonic-acid O-methyltransferase
   S-Adenosyl-L-methionine + Nogalonic acid ⇌ S-Adenosyl-L-homocysteine + Nogalonic acid methyl ester  (cytosol)
   Genes: WP_002186420.1 or IK1_RS06185

21. 2,7-dihydroxy-4-methoxyisoflavanone hydro-lyase
   2,7-Dihydroxy-4-methoxyisoflavanone ⇌ Formononetin + H2O  (cytosol)
   Genes: WP_002128926.1

22. Deoxylimonate A-ring-lactonohydrolase
   Deoxylimonate + H2O ⇌ Deoxylimononic acid D-ring-lactone + H+  (cytosol)
   Genes: IK1_RS09045 or IK1_RS22990

23. Gamma-Coniceine reductase
   gamma-Coniceine + NADPH ⇌ Coniine + NADP+  (cytosol)
   Genes: WP_002124887.1

24. hydroxycinnamoyl-CoA:anthocyanidin 3,5-diglucoside 5-O-glucoside-6-O-hydroxycinnamoyltransferase
   Caffeoyl-CoA + Pelargonidin 3,5-di-beta-D-glucoside ⇌ CoA + H+ + Pelargonidin 3-glucoside 5-caffeoylglucoside  (cytosol)
   Genes: IK1_RS00115

25. hydroxycinnamoyl-CoA:anthocyanidin 3,5-diglucoside 5-O-glucoside-6-O-hydroxycinnamoyltransferase
   Caffeoyl-CoA + Delphinidin 3,5-diglucoside ⇌ CoA + Delphinidin 3-glucoside 5-caffoyl-glucoside + H+  (cytosol)
   Genes: IK1_RS00115

26. hydroxycinnamoyl-CoA:anthocyanidin 3,5-diglucoside 5-O-glucoside-6-O-hydroxycinnamoyltransferase
   4-coumaroyl-CoA(4-) + Pelargonidin 3,5-di-beta-D-glucoside ⇌ Pelargonidin 3-O-beta-D-glucoside 5-O-(6-coumaroyl-beta-D-glucoside) + CoA  (cytosol)
   Genes: IK1_RS00115

27. hydroxycinnamoyl-CoA:anthocyanidin 3,5-diglucoside 5-O-glucoside-6-O-hydroxycinnamoyltransferase
   4-coumaroyl-CoA(4-) + Delphinidin 3,5-diglucoside ⇌ Delphinidin 3-O-beta-D-glucoside 5-O-(6-coumaroyl-beta-D-glucoside) + CoA  (cytosol)
   Genes: IK1_RS00115

28. hydroxycinnamoyl-CoA:anthocyanidin 3,5-diglucoside 5-O-glucoside-6-O-hydroxycinnamoyltransferase
   Caffeoyl-CoA + Cyanin ⇌ Cyanidin 3-glucoside 5-caffeoylglucoside + CoA + H+  (cytosol)
   Genes: IK1_RS00115

29. hydroxycinnamoyl-CoA:anthocyanidin 3,5-diglucoside 5-O-glucoside-6-O-hydroxycinnamoyltransferase
   4-coumaroyl-CoA(4-) + Cyanin ⇌ Cyanidin 3-O-beta-D-glucoside 5-O-(6-coumaroyl-beta-D-glucoside) + CoA  (cytosol)
   Genes: IK1_RS00115

30. 2-hydroxy-2,3-dihydrogenistein hydro-lyase (genistein-forming)
   2-Hydroxy-2,3-dihydrogenistein ⇌ Genistein + H2O  (cytosol)
   Genes: WP_002128926.1

31. Kievitone-hydrate hydro-lyase
   Kievitone hydrate ⇌ H2O + Kievitone  (cytosol)
   Genes: IK1_RS16980

32. (R)-mandelate:NAD+ 2-oxidoreductase
   NAD+ + (R)-Mandelate ⇌ Benzoylformate + H+ + NADH  (cytosol)
   Genes: WP_002168402.1 or WP_002014577.1 or IK1_RS18050 or IK1_RS11615

33. (R)-(+)-Citronellal:NAD+ Oxidoreductase
   H2O + NAD+ + (R)-(+)-Citronellal ⇌ Citronellate + 2 H+ + NADH  (cytosol)
   Genes: WP_002014577.1 or WP_002168402.1 or IK1_RS11615 or IK1_RS18050

34. (S)-(-)-Citronellal:NAD+ Oxidoreductase
   H2O + NAD+ + (S)-3,7-Dimethyloct-6-enal ⇌ Citronellate + 2 H+ + NADH  (cytosol)
   Genes: WP_002014577.1 or WP_002168402.1 or IK1_RS18050 or IK1_RS11615

35. 2,7,4-trihydroxyisoflavanone hydro-lyase (daidzein-forming)
   2,7,4-Trihydroxyisoflavanone ⇌ Daidzein + H2O  (cytosol)
   Genes: WP_002128926.1

36. UDPglucose:gibberellin 2-O-beta-D-glucosyltransferase
   Gibberellin 3 + UDPglucose ⇌ Gibberellin 2-O-beta-D-glucoside + H+ + UDP  (cytosol)
   Genes: WP_016120971.1

37. violaxanthin-neoxanthin isomerase (epoxide-opening)
   Violaxanthin ⇌ Neoxanthin  (cytosol)
   Genes: WP_002128669.1 or WP_016120081.1 or WP_002030998.1 or WP_002014767.1 or WP_002126185.1 or WP_002184735.1 or IK1_RS11880 or WP_016120588.1 or IK1_RS17690

38. violaxanthin-neoxanthin isomerase (epoxide-opening)
   9-cis-Neoxanthin ⇌ 9-cis-Violaxanthin  (cytosol)
   Genes: WP_002184735.1 or WP_002126185.1 or WP_002014767.1 or WP_002030998.1 or WP_002128669.1 or WP_016120081.1 or IK1_RS17690 or WP_016120588.1 or IK1_RS11880

Genes: IK1_RS06185, WP_002186420.1, IK1_RS10790, WP_002127201.1, WP_002128926.1, IK1_RS09045, IK1_RS22990, WP_002124887.1, IK1_RS00115, IK1_RS16980, WP_016119913.1, IK1_RS07800, WP_002168402.1, WP_002014577.1, IK1_RS18050, IK1_RS11615, WP_016120971.1, WP_002128669.1, WP_016120081.1, WP_002030998.1, WP_002014767.1, WP_002126185.1, WP_002184735.1, IK1_RS11880, WP_016120588.1, IK1_RS17690